Lactobacillus fermentum strain 90 TC-4 (Tjmoutinho/Lactobacillus): Reactions with no subsystem (part 1 of 2)
Organism: Limosilactobacillus fermentum
274 reactions and 214 genes.

- H2O + N-Acyl-L-aspartate <=> L-Aspartate + Carboxylic acid in the cytosol. N-Acyl-L-aspartate amidohydrolase (EC 3.5.1.15), encoded by 1613__SBML_DOT*SBML_DOT__peg_._1416 or 1613__SBML_DOT*SBML_DOT__peg_._996.
- H2O + gly-asp-L <=> Glycine + L-Aspartate in the cytosol. aminopeptidase (EC 3.4.13.18), encoded by 1613__SBML_DOT*SBML_DOT__peg_._1188 or (1613__SBML_DOT*SBML_DOT__peg_._1396 or 1613__SBML_DOT*SBML_DOT__peg_._1397).
- H2O + Gly-Phe <=> Glycine + L-Phenylalanine in the cytosol. Gly-Phe aminopeptidase (EC 3.4.11.2), encoded by 1613__SBML_DOT*SBML_DOT__peg_._1188 or (1613__SBML_DOT*SBML_DOT__peg_._1396 or 1613__SBML_DOT*SBML_DOT__peg_._1397).
- H2O + L-alanylglycine <=> Glycine + L-Alanine in the cytosol. aminopeptidase (EC 3.4.13.18), encoded by 1613__SBML_DOT*SBML_DOT__peg_._1188 or (1613__SBML_DOT*SBML_DOT__peg_._1396 or 1613__SBML_DOT*SBML_DOT__peg_._1397).
- H2O + Gly-Tyr <=> Glycine + L-Tyrosine in the cytosol. Gly-Try aminopeptidase (EC 3.4.11.2), encoded by 1613__SBML_DOT*SBML_DOT__peg_._1188 or (1613__SBML_DOT*SBML_DOT__peg_._1396 or 1613__SBML_DOT*SBML_DOT__peg_._1397).
- H2O + Gly-Gln <=> Glycine + L-Glutamine in the cytosol. aminopeptidase (EC 3.4.13.18), encoded by 1613__SBML_DOT*SBML_DOT__peg_._1188 or (1613__SBML_DOT*SBML_DOT__peg_._1396 or 1613__SBML_DOT*SBML_DOT__peg_._1397).
- H2O + Gly-Cys <=> Glycine + L-Cysteine in the cytosol. Gly-Cys aminopeptidase (EC 3.4.11.2), encoded by 1613__SBML_DOT*SBML_DOT__peg_._1188 or (1613__SBML_DOT*SBML_DOT__peg_._1396 or 1613__SBML_DOT*SBML_DOT__peg_._1397).
- H2O + gly-glu-L <=> L-Glutamate + Glycine in the cytosol. methionyl aminopeptidase, encoded by 1613__SBML_DOT*SBML_DOT__peg_._1188 or (1613__SBML_DOT*SBML_DOT__peg_._1396 or 1613__SBML_DOT*SBML_DOT__peg_._1397).
- ATP + L-Glutamate + 10-Formyltetrahydrofolate => ADP + Phosphate + H+ + 10-Formyl-THF-L-glutamate in the cytosol. 10-Formyltetrahydrofolate:L-glutamate ligase (ADP-forming) (EC 6.3.2.12, 6.3.2.17), encoded by (1613__SBML_DOT*SBML_DOT__peg_._1164 or 1613__SBML_DOT*SBML_DOT__peg_._330) and (1613__SBML_DOT*SBML_DOT__peg_._1164 or 1613__SBML_DOT*SBML_DOT__peg_._330).
- H2O + ala-L-glu-L <=> L-Glutamate + L-Alanine in the cytosol. methionyl aminopeptidase, encoded by 1613__SBML_DOT*SBML_DOT__peg_._1188 or (1613__SBML_DOT*SBML_DOT__peg_._1396 or 1613__SBML_DOT*SBML_DOT__peg_._1397).
- 2-Oxoglutarate + 4-Hydroxy-L-glutamate <=> L-Glutamate + 4-Hydroxy-2-oxoglutarate in the cytosol. 4-Hydroxy-L-glutamate:2-oxoglutarate aminotransferase (EC 2.6.1.23), encoded by 1613__SBML_DOT*SBML_DOT__peg_._1340 or 1613__SBML_DOT*SBML_DOT__peg_._1633 or 1613__SBML_DOT*SBML_DOT__peg_._1634 or 1613__SBML_DOT*SBML_DOT__peg_._1884 or 1613__SBML_DOT*SBML_DOT__peg_._893.
- ATP + L-Glutamate + H+ <=> ADP + L-Glutamyl 1-phosphate in the cytosol. ATP:L-glutamate 1-phosphotransferase (EC 2.7.2.13), encoded by 1613__SBML_DOT*SBML_DOT__peg_._474.
- 41.2914 ATP + 0.00793966 NAD + 0.00793966 NADP + 0.00793966 CoA + 0.00793966 FAD + 0.00793966 Pyridoxal phosphate + 0.00793966 S-Adenosyl-L-methionine + 0.261005 L-Glutamate + 0.00793966 Heme + 0.00793966 Mn2+ + 0.409331 Glycine + 0.00793966 Zn2+ + 0.267561 L-Alanine + 0.0424026 GTP + 0.323695 L-Lysine + 0.148326 L-Aspartate + 0.00793966 GSH + 0.00793966 Sulfate + 0.193398 L-Arginine + 0.0261242 CTP + 0.261005 L-Glutamine + 0.216753 L-Serine + 0.00793966 TPP + 0.00793966 Cu2+ + 0.113498 L-Methionine + 0.0282247 UTP + 0.00793966 Ca2+ + 0.0544956 L-Tryptophan + 0.176189 L-Phenylalanine + 41.257 H+ + 0.11104 L-Tyrosine + 0.056954 L-Cysteine + 0.00793966 Tetrahydrofolate + 0.00793966 Cl- + 0.34746 L-Leucine + 0.0129366 dATP + 0.00793966 Putrescine + 0.0819482 L-Histidine + 0.161028 L-Proline + 0.148326 L-Asparagine + 0.00793966 Co2+ + 0.307716 L-Valine + 0.186842 L-Threonine + 0.00793966 Calomide + 0.00793966 10-Formyltetrahydrofolate + 0.00793966 K+ + 0.00793966 Riboflavin + 0.0139363 dGTP + 0.00793966 Mg + 0.00793966 Spermidine + 0.270429 L-Isoleucine + 0.00793966 5-Methyltetrahydrofolate + 0.0139363 dCTP + 0.0129366 TTP + 0.00793966 Siroheme + 0.00180606 Bactoprenyl diphosphate + 0.00793966 Fe2+ + 0.00793966 fe3 + 0.00180606 tcam + 0.00793966 ACP + 0.00793966 2-Demethylmenaquinone 8 + 0.00793966 Menaquinone 8 + 0.00858713 phosphatidylethanolamine dioctadecanoyl + 0.00858713 Phosphatidylglycerol dioctadecanoyl + 0.00793966 Ubiquinone-8 + 0.00180606 Peptidoglycan polymer (n subunits) + 0.00180606 glycerol teichoic acid (n=45), linked, unsubstituted + 0.00180606 glycerol teichoic acid (n=45), linked, D-ala substituted + 0.00180606 glycerol teichoic acid (n=45), linked, glucose substituted + 0.00858713 Diisoheptadecanoylphosphatidylethanolamine + 0.00858713 Dianteisoheptadecanoylphosphatidylethanolamine + 0.00858713 Diisoheptadecanoylphosphatidylglycerol + 0.00858713 Dianteisoheptadecanoylphosphatidylglycerol + 0.00180606 Stearoyllipoteichoic acid (n=24), linked, unsubstituted + 0.00180606 Isoheptadecanoyllipoteichoic acid (n=24), linked, unsubstituted + 0.00180606 Anteisoheptadecanoyllipoteichoic acid (n=24), linked, unsubstituted + 0.00180606 Stearoyllipoteichoic acid (n=24), linked, glucose substituted + 0.00180606 Isoheptadecanoyllipoteichoic acid (n=24), linked, glucose substituted + 0.00180606 Anteisoheptadecanoyllipoteichoic acid (n=24), linked, glucose substituted + 0.00180606 Stearoyllipoteichoic acid (n=24), linked, N-acetyl-D-glucosamine + 0.00180606 Isoheptadecanoyllipoteichoic acid (n=24), linked, N-acetyl-D-glucosamine + 0.00180606 Anteisoheptadecanoyllipoteichoic acid (n=24), linked, N-acetyl-D-glucosamine + 0.00180606 Stearoyllipoteichoic acid (n=24), linked, D-alanine substituted + 0.00180606 Isoheptadecanoyllipoteichoic acid (n=24), linked, D-alanine substituted + 0.00180606 Anteisoheptadecanoyllipoteichoic acid (n=24), linked, D-alanine substituted + 0.00858713 Stearoylcardiolipin (B. subtilis) + 0.00858713 Isoheptadecanoylcardiolipin (B. subtilis) + 0.00858713 Anteisoheptadecanoylcardiolipin (B. subtilis) + Protein biosynthesis + DNA replication + RNA transcription => 45.354 H2O + 41.257 ADP + 41.2491 Phosphate + 0.184892 PPi + 0.00793966 Dimethylbenzimidazole + 0.00793966 Cobinamide + Biomass + 0.00793966 apo-ACP + 0.00722423 Peptidoglycan polymer (n-1 subunits) in the cytosol. GramPositiveBiomass auto biomass, no gene assigned.
- Undecaprenyl-diphospho-N-acetylmuramoyl--N-acetylglucosamine-L-ala-D-glu-meso-2-6-diaminopimeloyl-D-ala-D-ala + Peptidoglycan polymer (n-1 subunits) <=> Bactoprenyl diphosphate + Peptidoglycan polymer (n subunits) in the cytosol. Peptidoglycan subunit synthesis, encoded by 1613__SBML_DOT*SBML_DOT__peg_._1115 or 1613__SBML_DOT*SBML_DOT__peg_._1158.
- Prenol-45n teichoic acid-glucose substituted + Peptidoglycan polymer (n-1 subunits) => H+ + Undecaprenylphosphate + glycerol teichoic acid (n=45), linked, glucose substituted in the cytosol. Teichoic acid (glucose substituted) export (EC 3.6.3.40), no gene assigned.
- Prenol-45n teichoic acid + Peptidoglycan polymer (n-1 subunits) => H+ + Undecaprenylphosphate + glycerol teichoic acid (n=45), linked, unsubstituted in the cytosol. Teichoic acid (unsubstituted) export (EC 3.6.3.40), no gene assigned.
- Prenol-45n teichoic acid-alanine substituted + Peptidoglycan polymer (n-1 subunits) => H+ + Undecaprenylphosphate + glycerol teichoic acid (n=45), linked, D-ala substituted in the cytosol. Teichoic acid (D-alanine substituted) export (EC 3.6.3.40), no gene assigned.
- H2O + ala-L-Thr-L <=> L-Alanine + L-Threonine in the cytosol. methionyl aminopeptidase, encoded by 1613__SBML_DOT*SBML_DOT__peg_._1188 or (1613__SBML_DOT*SBML_DOT__peg_._1396 or 1613__SBML_DOT*SBML_DOT__peg_._1397).
- H2O + Ala-Gln <=> L-Alanine + L-Glutamine in the cytosol. aminopeptidase (EC 3.4.13.18), encoded by 1613__SBML_DOT*SBML_DOT__peg_._1188 or (1613__SBML_DOT*SBML_DOT__peg_._1396 or 1613__SBML_DOT*SBML_DOT__peg_._1397).
- H2O + ala-L-asp-L <=> L-Alanine + L-Aspartate in the cytosol. aminopeptidase (EC 3.4.13.18), encoded by 1613__SBML_DOT*SBML_DOT__peg_._1188 or (1613__SBML_DOT*SBML_DOT__peg_._1396 or 1613__SBML_DOT*SBML_DOT__peg_._1397).
- H2O + Ala-His <=> L-Alanine + L-Histidine in the cytosol. aminopeptidase (EC 3.4.13.18), encoded by 1613__SBML_DOT*SBML_DOT__peg_._1188 or (1613__SBML_DOT*SBML_DOT__peg_._1396 or 1613__SBML_DOT*SBML_DOT__peg_._1397).
- H2O + H+ + met-L-ala-L <=> L-Alanine + L-Methionine in the cytosol. methionyl aminopeptidase, encoded by 1613__SBML_DOT*SBML_DOT__peg_._1188 or (1613__SBML_DOT*SBML_DOT__peg_._1396 or 1613__SBML_DOT*SBML_DOT__peg_._1397).
- H2O + Gly-Met <=> Glycine + L-Methionine in the cytosol. aminopeptidase (EC 3.4.13.18), encoded by 1613__SBML_DOT*SBML_DOT__peg_._1188 or (1613__SBML_DOT*SBML_DOT__peg_._1396 or 1613__SBML_DOT*SBML_DOT__peg_._1397).
- H2O + Gly-Leu <=> Glycine + L-Leucine in the cytosol. Gly-Leu aminopeptidase (EC 3.4.11.2), encoded by 1613__SBML_DOT*SBML_DOT__peg_._1188 or (1613__SBML_DOT*SBML_DOT__peg_._1396 or 1613__SBML_DOT*SBML_DOT__peg_._1397).
- H2O + Glycodeoxycholate <=> Glycine + Deoxycholate in the cytosol. Glycodeoxycholate amidohydrolase (EC 3.5.1.24), encoded by 1613__SBML_DOT*SBML_DOT__peg_._1785 or 1613__SBML_DOT*SBML_DOT__peg_._642.
- H2O + gly-asn-L <=> Glycine + L-Asparagine in the cytosol. methionyl aminopeptidase, encoded by 1613__SBML_DOT*SBML_DOT__peg_._1188 or (1613__SBML_DOT*SBML_DOT__peg_._1396 or 1613__SBML_DOT*SBML_DOT__peg_._1397).
- H2O + Taurodeoxycholate <=> Taurine + Deoxycholate in the cytosol. Taurodeoxycholate amidohydrolase (EC 3.5.1.24), encoded by 1613__SBML_DOT*SBML_DOT__peg_._1785 or 1613__SBML_DOT*SBML_DOT__peg_._642.
- ATP + L-Tyrosine + L-Cysteine + 1-deoxy-D-xylulose5-phosphate => H2O + CO2 + PPi + AMP + L-Alanine + 2 H+ + 4-Methyl-5--2-phosphoethyl-thiazole + 4-Hydroxy-benzylalcohol in the cytosol. thiazole phosphate synthesis, encoded by 1613__SBML_DOT*SBML_DOT__peg_._645.
- Succinate + H+ + Cystathionine <=> L-Cysteine + O-Succinyl-L-homoserine in the cytosol. O-Succinyl-L-homoserine succinate-lyase (adding cysteine) (EC 2.5.1.48), encoded by 1613__SBML_DOT*SBML_DOT__peg_._1798 or 1613__SBML_DOT*SBML_DOT__peg_._1799 or 1613__SBML_DOT*SBML_DOT__peg_._1800.
- H2O + O-Acylcarnitine <=> Carboxylic acid + H+ + Carnitine in the cytosol. O-Acylcarnitine acylhydrolase (EC 3.1.1.28), encoded by 1613__SBML_DOT*SBML_DOT__peg_._527 or 1613__SBML_DOT*SBML_DOT__peg_._868.
- H2O + Acyl-CoA <=> CoA + Carboxylic acid + 2 H+ in the cytosol. Acyl-CoA hydrolase (EC 3.1.2.18, 3.1.2.19, 3.1.2.20), encoded by 1613__SBML_DOT*SBML_DOT__peg_._37.
- H2O + Amide <=> NH3 + Carboxylic acid in the cytosol. rxn07056 (EC 3.5.1.1, 3.5.1.12, 3.5.1.19), encoded by 1613__SBML_DOT*SBML_DOT__peg_._1651.
- 24 UDP-glucose + Palmitoyllipoteichoic acid (n=24), linked, unsubstituted <=> 24 UDP + Palmitoyllipoteichoic acid (n=24), linked, glucose substituted in the cytosol. palmitoyl-lipoteichoic acid synthesis (n=24), linked, glucose substituted (EC 2.4.1.52), encoded by 1613__SBML_DOT*SBML_DOT__peg_._808.
- CoA + Myristoyl-ACP <=> Myristoyl-CoA + ACP in the cytosol. [Acyl-carrier-protein] acetyltransferase, encoded by 1613__SBML_DOT*SBML_DOT__peg_._1893.
- CoA + H+ + Octodecanoyl-ACP <=> strcoa + ACP in the cytosol. stearyl-ACP:[acyl-carrier-protein] transferase (EC 2.3.1.3), encoded by 1613__SBML_DOT*SBML_DOT__peg_._1893.
- CoA + 2 H+ + 13-methyl-tetra-decanoyl-ACP <=> fa3coa + ACP in the cytosol. 13-methyl-tetra-decanoyl-ACP:[acyl-carrier-protein] transferase (EC 2.3.1.0), encoded by 1613__SBML_DOT*SBML_DOT__peg_._1893.
- 2-Methylbutyryl-CoA + ACP <=> CoA + H+ + 2-methylbutyryl-ACP in the cytosol. 2-methylbutanoyl-CoA:[acyl-carrier-protein] transferase (EC 2.3.1.0), encoded by 1613__SBML_DOT*SBML_DOT__peg_._1893.
- Malonyl-acyl-carrierprotein- + 2-methylbutyryl-ACP => CO2 + ACP + 4-methyl-3-oxo-hexanoyl-ACP in the cytosol. 4-methyl-3-oxo-hexanoyl-ACP:malonyl-[acyl-carrier-protein] C-acyltransferase (decarboxylating) (EC 2.3.1.0), encoded by 1613__SBML_DOT*SBML_DOT__peg_._1891 and 1613__SBML_DOT*SBML_DOT__peg_._1895.
- Isobutyryl-CoA + ACP <=> CoA + H+ + isobutyryl-ACP in the cytosol. 2-methylpropionyl-CoA:[acyl-carrier-protein] transferase (EC 2.3.1.0), encoded by 1613__SBML_DOT*SBML_DOT__peg_._1893.
- Malonyl-acyl-carrierprotein- + isobutyryl-ACP => CO2 + ACP + 4-methyl-3-oxo-pentanoyl-ACP in the cytosol. 2-methylpropionyl-ACP:malonyl-[acyl-carrier-protein] C-acyltransferase (decarboxylating) (EC 2.3.1.0), encoded by 1613__SBML_DOT*SBML_DOT__peg_._1891 and 1613__SBML_DOT*SBML_DOT__peg_._1895.
- CoA + 2 H+ + 14-methyl-hexa-decanoyl-ACP <=> fa12coa + ACP in the cytosol. 14-methyl-hexa-decanoyl-ACP:[acyl-carrier-protein] transferase (EC 2.3.1.0), encoded by 1613__SBML_DOT*SBML_DOT__peg_._1893.
- Glycerol-3-phosphate + fa12coa => CoA + 1-anteisoheptadecanoyl-sn-glycerol 3-phosphate in the cytosol. anteisoheptadecanoyl-glycerol-3-phosphate O-acyltransferase (EC 2.3.1.15), no gene assigned.
- fa12coa + 1-anteisoheptadecanoyl-sn-glycerol 3-phosphate => CoA + H+ + 1,2-dianteisoheptadecanoyl-sn-glycerol 3-phosphate in the cytosol. anteisoheptadecanoyl-1-acylglycerol-3-phosphate O-acyltransferase (EC 2.3.1.51), no gene assigned.
- ATP + 1,2-Dianteisoheptadecanoyl-sn-glycerol <=> ADP + 1,2-dianteisoheptadecanoyl-sn-glycerol 3-phosphate in the cytosol. anteisoheptadecanoyl-Diacylglycerol kinase (EC 2.7.1.107), encoded by 1613__SBML_DOT*SBML_DOT__peg_._1773.
- CTP + 1,2-dianteisoheptadecanoyl-sn-glycerol 3-phosphate <=> PPi + H+ + CDP-1,2-dianteisoheptadecanoylglycerol in the cytosol. anteisoheptadecanoyl-phosphatidate cytidylyltransferase (EC 2.7.7.41), encoded by 1613__SBML_DOT*SBML_DOT__peg_._1314.
- Glycerol-3-phosphate + CDP-1,2-dianteisoheptadecanoylglycerol <=> CMP + Dianteisoheptadecanoylphosphatidylglycerophosphate in the cytosol. anteisoheptadecanoyl-CDPdiacylglycerol:sn-glycerol-3-phosphate 3-phosphatidyltransferase (EC 2.7.8.5), encoded by 1613__SBML_DOT*SBML_DOT__peg_._341.
- H2O + Dianteisoheptadecanoylphosphatidylglycerophosphate => Phosphate + H+ + Dianteisoheptadecanoylphosphatidylglycerol in the cytosol. anteisoheptadecanoyl-Phosphatidylglycerophosphate phosphohydrolase (EC 3.1.3.27), no gene assigned.
- 2 Dianteisoheptadecanoylphosphatidylglycerol => Glycerol + Anteisoheptadecanoylcardiolipin (B. subtilis) in the cytosol. anteisoheptadecanoyl-cardiolipin synthase, no gene assigned.
- H2O + Glycerophosphoglycerol <=> H+ + Glycerol-3-phosphate + Glycerol in the cytosol. Glycerophosphodiester phosphodiesterase (Glycerophosphoglycerol) (EC 3.1.4.46), encoded by 1613__SBML_DOT*SBML_DOT__peg_._480 or 1613__SBML_DOT*SBML_DOT__peg_._759 or 1613__SBML_DOT*SBML_DOT__peg_._760.
- Glycerol-3-phosphate + CDP-1,2-diisopentadecanoylglycerol <=> CMP + Diisopentadecanoylphosphatidylglycerophosphate in the cytosol. isopentadecanoyl-CDPdiacylglycerol:sn-glycerol-3-phosphate 3-phosphatidyltransferase (EC 2.7.8.5), encoded by 1613__SBML_DOT*SBML_DOT__peg_._341.
- Glycerol-3-phosphate + CDP-1,2-dianteisopentadecanoylglycerol <=> CMP + Dianteisopentadecanoylphosphatidylglycerophosphate in the cytosol. anteisopentadecanoyl-CDPdiacylglycerol:sn-glycerol-3-phosphate 3-phosphatidyltransferase (EC 2.7.8.5), encoded by 1613__SBML_DOT*SBML_DOT__peg_._341.
- Glycerol-3-phosphate + CDP-1,2-dihexadecanoylglycerol <=> CMP + Phosphatidylglycerophosphate dihexadecanoyl in the cytosol. Phosphatidylglycerol synthase (n-C16:0) (EC 2.7.8.5), encoded by 1613__SBML_DOT*SBML_DOT__peg_._341.
- Glycerol-3-phosphate + CDP-1,2-dioctadec-11-enoylglycerol <=> CMP + Phosphatidylglycerophosphate dioctadec-11-enoyl in the cytosol. Phosphatidylglycerol synthase (n-C18:1) (EC 2.7.8.5), encoded by 1613__SBML_DOT*SBML_DOT__peg_._341.
- Glycerol-3-phosphate + CDP-1,2-diisohexadecanoylglycerol <=> CMP + Diisohexadecanoylphosphatidylglycerophosphate in the cytosol. isohexadecanoyl-CDPdiacylglycerol:sn-glycerol-3-phosphate 3-phosphatidyltransferase (EC 2.7.8.5), encoded by 1613__SBML_DOT*SBML_DOT__peg_._341.
- Glycerol-3-phosphate + CDP-1,2-dioctadecanoylglycerol <=> CMP + Phosphatidylglycerophosphate dioctadecanoyl in the cytosol. Phosphatidylglycerol synthase (n-C18:0) (EC 2.7.8.5), encoded by 1613__SBML_DOT*SBML_DOT__peg_._341.
- Glycerol-3-phosphate + CDP-1,2-ditetradec-7-enoylglycerol <=> CMP + Phosphatidylglycerophosphate ditetradec-7-enoyl in the cytosol. Phosphatidylglycerol synthase (n-C14:1) (EC 2.7.8.5), encoded by 1613__SBML_DOT*SBML_DOT__peg_._341.
- Glycerol-3-phosphate + CDP-1,2-ditetradecanoylglycerol <=> CMP + Phosphatidylglycerophosphate ditetradecanoyl in the cytosol. Phosphatidylglycerol synthase (n-C14:0) (EC 2.7.8.5), encoded by 1613__SBML_DOT*SBML_DOT__peg_._341.
- Glycerol-3-phosphate + CDP-1,2-diisoheptadecanoylglycerol <=> CMP + Diisoheptadecanoylphosphatidylglycerophosphate in the cytosol. isoheptadecanoyl-CDPdiacylglycerol:sn-glycerol-3-phosphate 3-phosphatidyltransferase (EC 2.7.8.5), encoded by 1613__SBML_DOT*SBML_DOT__peg_._341.
- H2O + Diisoheptadecanoylphosphatidylglycerophosphate => Phosphate + H+ + Diisoheptadecanoylphosphatidylglycerol in the cytosol. isoheptadecanoyl-Phosphatidylglycerophosphate phosphohydrolase (EC 3.1.3.27), no gene assigned.
- 2 Diisoheptadecanoylphosphatidylglycerol => Glycerol + Isoheptadecanoylcardiolipin (B. subtilis) in the cytosol. isoheptadecanoyl-cardiolipin synthase, no gene assigned.
- Glycerol-3-phosphate + CDP-1,2-diisotetradecanoylglycerol <=> CMP + Diisotetradecanoylphosphatidylglycerophosphate in the cytosol. isotetradecanoyl-CDPdiacylglycerol:sn-glycerol-3-phosphate 3-phosphatidyltransferase (EC 2.7.8.5), encoded by 1613__SBML_DOT*SBML_DOT__peg_._341.
- Glycerol-3-phosphate + CDP-1,2-didodecanoylglycerol <=> CMP + Phosphatidylglycerophosphate didodecanoyl in the cytosol. Phosphatidylglycerol synthase (n-C12:0) (EC 2.7.8.5), encoded by 1613__SBML_DOT*SBML_DOT__peg_._341.
- Glycerol-3-phosphate + CDP-1,2-dihexadec-9-enoylglycerol <=> CMP + Phosphatidylglycerophosphate dihexadec-9-enoyl in the cytosol. Phosphatidylglycerol synthase (n-C16:1) (EC 2.7.8.5), encoded by 1613__SBML_DOT*SBML_DOT__peg_._341.
- Glycerol-3-phosphate + fa11coa => CoA + 1-isoheptadecanoyl-sn-glycerol 3-phosphate in the cytosol. isoheptadecanoyl-glycerol-3-phosphate O-acyltransferase (EC 2.3.1.15), no gene assigned.
- fa11coa + 1-isoheptadecanoyl-sn-glycerol 3-phosphate => CoA + H+ + 1,2-diisoheptadecanoyl-sn-glycerol 3-phosphate in the cytosol. isoheptadecanoyl-1-acylglycerol-3-phosphate O-acyltransferase (EC 2.3.1.51), no gene assigned.
- ATP + 1,2-Diisoheptadecanoyl-sn-glycerol <=> ADP + 1,2-diisoheptadecanoyl-sn-glycerol 3-phosphate in the cytosol. isoheptadecanoyl-Diacylglycerol kinase (EC 2.7.1.107), encoded by 1613__SBML_DOT*SBML_DOT__peg_._1773.
- CTP + 1,2-diisoheptadecanoyl-sn-glycerol 3-phosphate <=> PPi + H+ + CDP-1,2-diisoheptadecanoylglycerol in the cytosol. isoheptadecanoyl-phosphatidate cytidylyltransferase (EC 2.7.7.41), encoded by 1613__SBML_DOT*SBML_DOT__peg_._1314.
- L-Serine + CDP-1,2-diisoheptadecanoylglycerol => CMP + 2 H+ + Diisoheptadecanoylphosphatidylserine in the cytosol. isoheptadecanoyl-CDPdiacylglycerol-serine O-phosphatidyltransferase (EC 2.7.8.8), no gene assigned.
- 2 H+ + Diisoheptadecanoylphosphatidylserine => CO2 + Diisoheptadecanoylphosphatidylethanolamine in the cytosol. isoheptadecanoyl-phosphatidylserine decarboxylase (EC 4.1.1.65), no gene assigned.
- H+ + Glycerol-3-phosphate + ocdca => H2O + 1-octadecanoyl-sn-glycerol 3-phosphate in the cytosol. Lysophospholipase L1 (2-acylglycerophosphotidate, n-C18:0) (periplasm) (EC 3.1.1.5), no gene assigned.
- 2 H+ + ocdca + 1-octadecanoyl-sn-glycerol 3-phosphate => H2O + 1,2-dioctadecanoyl-sn-glycerol 3-phosphate in the cytosol. Phospholipase A2 (phosphatidate, n-C18:0) (periplasm) (EC 3.1.1.4), no gene assigned.
- CTP + 1,2-dioctadecanoyl-sn-glycerol 3-phosphate <=> PPi + H+ + CDP-1,2-dioctadecanoylglycerol in the cytosol. CDP-diacylglycerol synthetase (n-C18:0) (EC 2.7.7.41), encoded by 1613__SBML_DOT*SBML_DOT__peg_._1314.
- ATP + 1,2-Diacyl-sn-glycerol dioctadecanoyl <=> ADP + 1,2-dioctadecanoyl-sn-glycerol 3-phosphate in the cytosol. diacylglycerol kinase (n-C18:0) (EC 2.7.1.107), encoded by 1613__SBML_DOT*SBML_DOT__peg_._1773.
- L-Serine + CDP-1,2-dianteisoheptadecanoylglycerol => CMP + 2 H+ + Dianteisoheptadecanoylphosphatidylserine in the cytosol. anteisoheptadecanoyl-CDPdiacylglycerol-serine O-phosphatidyltransferase (EC 2.7.8.8), no gene assigned.
- 2 H+ + Dianteisoheptadecanoylphosphatidylserine => CO2 + Dianteisoheptadecanoylphosphatidylethanolamine in the cytosol. anteisoheptadecanoyl-phosphatidylserine decarboxylase (EC 4.1.1.65), no gene assigned.
- CoA + 2 H+ + 12-methyl-tetra-decanoyl-ACP <=> fa4coa + ACP in the cytosol. 12-methyl-tetra-decanoyl-ACP:[acyl-carrier-protein] transferase (EC 2.3.1.0), encoded by 1613__SBML_DOT*SBML_DOT__peg_._1893.
- CoA + 2 H+ + 12-methyl-tridecanoyl-ACP <=> fa1coa + ACP in the cytosol. 12-methyl-tridecanoyl-ACP:[acyl-carrier-protein] transferase (EC 2.3.1.0), encoded by 1613__SBML_DOT*SBML_DOT__peg_._1893.
- CoA + 2 H+ + 15-methyl-hexa-decanoyl-ACP <=> fa11coa + ACP in the cytosol. 15-methyl-hexa-decanoyl-ACP:[acyl-carrier-protein] transferase (EC 2.3.1.0), encoded by 1613__SBML_DOT*SBML_DOT__peg_._1893.
- CoA + 2 H+ + 14-methyl-pentadecanoyl-ACP <=> fa6coa + ACP in the cytosol. 14-methyl-pentadecanoyl-ACP:[acyl-carrier-protein] transferase (EC 2.3.1.0), encoded by 1613__SBML_DOT*SBML_DOT__peg_._1893.
- Isovaleryl-CoA + ACP <=> CoA + H+ + isovaleryl-ACP in the cytosol. 3-methylbutanoyl-CoA:[acyl-carrier-protein] transferase (EC 2.3.1.0), encoded by 1613__SBML_DOT*SBML_DOT__peg_._1893.
- Malonyl-acyl-carrierprotein- + isovaleryl-ACP => CO2 + ACP + 5-methyl-3-oxo-hexanoyl-ACP in the cytosol. 3-methylbutanoyl-ACP:malonyl-[acyl-carrier-protein] C-acyltransferase (decarboxylating) (EC 2.3.1.0), encoded by 1613__SBML_DOT*SBML_DOT__peg_._1891 and 1613__SBML_DOT*SBML_DOT__peg_._1895.
- NADPH + H+ + 5-methyl-3-oxo-hexanoyl-ACP => NADP + 5-methyl-3-hydroxy-hexanoyl-ACP in the cytosol. 5-methyl-3-oxo-hexanoyl-ACP:NADP+ oxidoreductase (EC 1.1.1.0), no gene assigned.
- 5-methyl-3-hydroxy-hexanoyl-ACP => H2O + 5-methyl-trans-hex-2-enoyl-ACP in the cytosol. 5-methyl-3-hydroxy-hexanoyl-ACP hydro-lyase (EC 4.2.1.0), no gene assigned.
- NADH + H+ + 5-methyl-trans-hex-2-enoyl-ACP => NAD + 5-methyl-hexanoyl-ACP in the cytosol. 5-methyl-trans-hex-2-enoyl-ACP:NAD+ oxidoreductase (A-specific) (EC 1.3.1.0), encoded by 1613__SBML_DOT*SBML_DOT__peg_._1901.
- Malonyl-acyl-carrierprotein- + 5-methyl-hexanoyl-ACP => CO2 + ACP + 7-methyl-3-oxo-octanoyl-ACP in the cytosol. 5-methyl-hexanoyl-ACP:malonyl-[acyl-carrier-protein] C-acyltransferase (decarboxylating) (EC 2.3.1.0), encoded by 1613__SBML_DOT*SBML_DOT__peg_._1891 and 1613__SBML_DOT*SBML_DOT__peg_._1895.
- NADPH + H+ + 7-methyl-3-oxo-octanoyl-ACP => NADP + 7-methyl-3-hydroxy-octanoyl-ACP in the cytosol. 7-methyl-3-oxo-octanoyl-ACP:NADP+ oxidoreductase (EC 1.1.1.0), no gene assigned.
- 7-methyl-3-hydroxy-octanoyl-ACP => H2O + 7-methyl-trans-oct-2-enoyl-ACP in the cytosol. 7-methyl-3-hydroxy-octanoyl-ACP hydro-lyase (EC 4.2.1.0), no gene assigned.
- NADH + H+ + 7-methyl-trans-oct-2-enoyl-ACP => NAD + 7-methyl-octanoyl-ACP in the cytosol. 7-methyl-trans-oct-2-enoyl-ACP:NAD+ oxidoreductase (A-specific) (EC 1.3.1.0), encoded by 1613__SBML_DOT*SBML_DOT__peg_._1901.
- Malonyl-acyl-carrierprotein- + 7-methyl-octanoyl-ACP => CO2 + ACP + 9-methyl-3-oxo-decanoyl-ACP in the cytosol. 7-methyl-octanoyl-ACP:malonyl-[acyl-carrier-protein] C-acyltransferase (decarboxylating) (EC 2.3.1.0), encoded by 1613__SBML_DOT*SBML_DOT__peg_._1891 and 1613__SBML_DOT*SBML_DOT__peg_._1895.
- NADPH + H+ + 9-methyl-3-oxo-decanoyl-ACP => NADP + 9-methyl-3-hydroxy-decanoyl-ACP in the cytosol. 9-methyl-3-oxo-decanoyl-ACP:NADP+ oxidoreductase (EC 1.1.1.0), no gene assigned.
- 9-methyl-3-hydroxy-decanoyl-ACP => H2O + 9-methyl-trans-dec-2-enoyl-ACP in the cytosol. 9-methyl-3-hydroxy-decanoyl-ACP hydro-lyase (EC 4.2.1.0), no gene assigned.
- NADH + H+ + 9-methyl-trans-dec-2-enoyl-ACP => NAD + 9-methyl-decanoyl-ACP in the cytosol. 9-methyl-trans-dec-2-enoyl-ACP:NAD+ oxidoreductase (A-specific) (EC 1.3.1.0), encoded by 1613__SBML_DOT*SBML_DOT__peg_._1901.
- Malonyl-acyl-carrierprotein- + 9-methyl-decanoyl-ACP => CO2 + ACP + 11-methyl-3-oxo-dodecanoyl-ACP in the cytosol. 9-methyl-decanoyl-ACP:malonyl-[acyl-carrier-protein] C-acyltransferase (decarboxylating) (EC 2.3.1.0), encoded by 1613__SBML_DOT*SBML_DOT__peg_._1891 and 1613__SBML_DOT*SBML_DOT__peg_._1895.
- NADPH + H+ + 11-methyl-3-oxo-dodecanoyl-ACP => NADP + 11-methyl-3-hydroxy-dodecanoyl-ACP in the cytosol. 11-methyl-3-oxo-dodecanoyl-ACP:NADP+ oxidoreductase (EC 1.1.1.0), no gene assigned.
- 11-methyl-3-hydroxy-dodecanoyl-ACP => H2O + 11-methyl-trans-dodec-2-enoyl-ACP in the cytosol. 11-methyl-3-hydroxy-dodecanoyl-ACP hydro-lyase (EC 4.2.1.0), no gene assigned.
- NADH + H+ + 11-methyl-trans-dodec-2-enoyl-ACP => NAD + 11-methyl-dodecanoyl-ACP in the cytosol. 11-methyl-trans-dodec-2-enoyl-ACP:NAD+ oxidoreductase (A-specific) (EC 1.3.1.0), encoded by 1613__SBML_DOT*SBML_DOT__peg_._1901.
- Malonyl-acyl-carrierprotein- + 11-methyl-dodecanoyl-ACP => CO2 + ACP + 13-methyl-3-oxo-tetra-decanoyl-ACP in the cytosol. 11-methyl-dodecanoyl-ACP:malonyl-[acyl-carrier-protein] C-acyltransferase (decarboxylating) (EC 2.3.1.0), encoded by 1613__SBML_DOT*SBML_DOT__peg_._1891 and 1613__SBML_DOT*SBML_DOT__peg_._1895.
- NADPH + H+ + 13-methyl-3-oxo-tetra-decanoyl-ACP => NADP + 13-methyl-3-hydroxy-tetra-decanoyl-ACP in the cytosol. 13-methyl-3-oxo-tetra-decanoyl-ACP:NADP+ oxidoreductase (EC 1.1.1.0), no gene assigned.
- 13-methyl-3-hydroxy-tetra-decanoyl-ACP => H2O + 13-methyl-trans-tetra-dec-2-enoyl-ACP in the cytosol. 13-methyl-3-hydroxy-tetra-decanoyl-ACP hydro-lyase (EC 4.2.1.0), no gene assigned.
- NADH + H+ + 13-methyl-trans-tetra-dec-2-enoyl-ACP => NAD + 13-methyl-tetra-decanoyl-ACP in the cytosol. 13-methyl-trans-tetra-dec-2-enoyl-ACP:NAD+ oxidoreductase (A-specific) (EC 1.3.1.0), encoded by 1613__SBML_DOT*SBML_DOT__peg_._1901.
- Malonyl-acyl-carrierprotein- + 13-methyl-tetra-decanoyl-ACP => CO2 + ACP + 15-methyl-3-oxo-hexa-decanoyl-ACP in the cytosol. 13-methyl-tetra-decanoyl-ACP:malonyl-[acyl-carrier-protein] C-acyltransferase (decarboxylating) (EC 2.3.1.0), encoded by 1613__SBML_DOT*SBML_DOT__peg_._1891 and 1613__SBML_DOT*SBML_DOT__peg_._1895.
- NADPH + H+ + 15-methyl-3-oxo-hexa-decanoyl-ACP => NADP + 15-methyl-3-hydroxy-hexa-decanoyl-ACP in the cytosol. 15-methyl-3-oxo-hexa-decanoyl-ACP:NADP+ oxidoreductase (EC 1.1.1.0), no gene assigned.
- 15-methyl-3-hydroxy-hexa-decanoyl-ACP => H2O + 15-methyl-trans-hexa-dec-2-enoyl-ACP in the cytosol. 15-methyl-3-hydroxy-hexa-decanoyl-ACP hydro-lyase (EC 4.2.1.0), no gene assigned.
- NADH + H+ + 15-methyl-trans-hexa-dec-2-enoyl-ACP => NAD + 15-methyl-hexa-decanoyl-ACP in the cytosol. 15-methyl-trans-hexa-dec-2-enoyl-ACP:NAD+ oxidoreductase (A-specific) (EC 1.3.1.0), encoded by 1613__SBML_DOT*SBML_DOT__peg_._1901.
- NADPH + H+ + 4-methyl-3-oxo-hexanoyl-ACP => NADP + 4-methyl-3-hydroxy-hexanoyl-ACP in the cytosol. 4-methyl-3-oxo-hexanoyl-ACP:NADP+ oxidoreductase (EC 1.1.1.0), no gene assigned.
- 4-methyl-3-hydroxy-hexanoyl-ACP => H2O + 4-methyl-trans-hex-2-enoyl-ACP in the cytosol. 4-methyl-3-hydroxy-hexanoyl-ACP hydro-lyase (EC 4.2.1.0), no gene assigned.
- NADH + H+ + 4-methyl-trans-hex-2-enoyl-ACP => NAD + 4-methyl-hexanoyl-ACP in the cytosol. 4-methyl-trans-hex-2-enoyl-ACP:NAD+ oxidoreductase (A-specific) (EC 1.3.1.0), encoded by 1613__SBML_DOT*SBML_DOT__peg_._1901.
- Malonyl-acyl-carrierprotein- + 4-methyl-hexanoyl-ACP => CO2 + ACP + 6-methyl-3-oxo-octanoyl-ACP in the cytosol. 4-methyl-hexanoyl-ACP:malonyl-[acyl-carrier-protein] C-acyltransferase (decarboxylating) (EC 2.3.1.0), encoded by 1613__SBML_DOT*SBML_DOT__peg_._1891 and 1613__SBML_DOT*SBML_DOT__peg_._1895.
- NADPH + H+ + 6-methyl-3-oxo-octanoyl-ACP => NADP + 6-methyl-3-hydroxy-octanoyl-ACP in the cytosol. 6-methyl-3-oxo-octanoyl-ACP:NADP+ oxidoreductase (EC 1.1.1.0), no gene assigned.
- 6-methyl-3-hydroxy-octanoyl-ACP => H2O + 6-methyl-trans-oct-2-enoyl-ACP in the cytosol. 6-methyl-3-hydroxy-octanoyl-ACP hydro-lyase (EC 4.2.1.0), no gene assigned.
- NADH + H+ + 6-methyl-trans-oct-2-enoyl-ACP => NAD + 6-methyl-octanoyl-ACP in the cytosol. 6-methyl-trans-oct-2-enoyl-ACP:NAD+ oxidoreductase (A-specific) (EC 1.3.1.0), encoded by 1613__SBML_DOT*SBML_DOT__peg_._1901.
- Malonyl-acyl-carrierprotein- + 6-methyl-octanoyl-ACP => CO2 + ACP + 8-methyl-3-oxo-decanoyl-ACP in the cytosol. 6-methyl-octanoyl-ACP:malonyl-[acyl-carrier-protein] C-acyltransferase (decarboxylating) (EC 2.3.1.0), encoded by 1613__SBML_DOT*SBML_DOT__peg_._1891 and 1613__SBML_DOT*SBML_DOT__peg_._1895.
- NADPH + H+ + 8-methyl-3-oxo-decanoyl-ACP => NADP + 8-methyl-3-hydroxy-decanoyl-ACP in the cytosol. 8-methyl-3-oxo-decanoyl-ACP:NADP+ oxidoreductase (EC 1.1.1.0), no gene assigned.
- 8-methyl-3-hydroxy-decanoyl-ACP => H2O + 8-methyl-trans-dec-2-enoyl-ACP in the cytosol. 8-methyl-3-hydroxy-decanoyl-ACP hydro-lyase (EC 4.2.1.0), no gene assigned.
- NADH + H+ + 8-methyl-trans-dec-2-enoyl-ACP => NAD + 8-methyl-decanoyl-ACP in the cytosol. 8-methyl-trans-dec-2-enoyl-ACP:NAD+ oxidoreductase (A-specific) (EC 1.3.1.0), encoded by 1613__SBML_DOT*SBML_DOT__peg_._1901.
- Malonyl-acyl-carrierprotein- + 8-methyl-decanoyl-ACP => CO2 + ACP + 10-methyl-3-oxo-dodecanoyl-ACP in the cytosol. 8-methyl-decanoyl-ACP:malonyl-[acyl-carrier-protein] C-acyltransferase (decarboxylating) (EC 2.3.1.0), encoded by 1613__SBML_DOT*SBML_DOT__peg_._1891 and 1613__SBML_DOT*SBML_DOT__peg_._1895.
- NADPH + H+ + 10-methyl-3-oxo-dodecanoyl-ACP => NADP + 10-methyl-3-hydroxy-dodecanoyl-ACP in the cytosol. 10-methyl-3-oxo-dodecanoyl-ACP:NADP+ oxidoreductase (EC 1.1.1.0), no gene assigned.
- 10-methyl-3-hydroxy-dodecanoyl-ACP => H2O + 10-methyl-trans-dodec-2-enoyl-ACP in the cytosol. 10-methyl-3-hydroxy-dodecanoyl-ACP hydro-lyase (EC 4.2.1.0), no gene assigned.
- NADH + H+ + 10-methyl-trans-dodec-2-enoyl-ACP => NAD + 10-methyl-dodecanoyl-ACP in the cytosol. 10-methyl-trans-dodec-2-enoyl-ACP:NAD+ oxidoreductase (A-specific) (EC 1.3.1.0), encoded by 1613__SBML_DOT*SBML_DOT__peg_._1901.
- Malonyl-acyl-carrierprotein- + 10-methyl-dodecanoyl-ACP => CO2 + ACP + 12-methyl-3-oxo-tetra-decanoyl-ACP in the cytosol. 10-methyl-dodecanoyl-ACP:malonyl-[acyl-carrier-protein] C-acyltransferase (decarboxylating) (EC 2.3.1.0), encoded by 1613__SBML_DOT*SBML_DOT__peg_._1891 and 1613__SBML_DOT*SBML_DOT__peg_._1895.
- NADPH + H+ + 12-methyl-3-oxo-tetra-decanoyl-ACP => NADP + 12-methyl-3-hydroxy-tetra-decanoyl-ACP in the cytosol. 12-methyl-3-oxo-tetra-decanoyl-ACP:NADP+ oxidoreductase (EC 1.1.1.0), no gene assigned.
- 12-methyl-3-hydroxy-tetra-decanoyl-ACP => H2O + 12-methyl-trans-tetra-dec-2-enoyl-ACP in the cytosol. 12-methyl-3-hydroxy-tetra-decanoyl-ACP hydro-lyase (EC 4.2.1.0), no gene assigned.
- NADH + H+ + 12-methyl-trans-tetra-dec-2-enoyl-ACP => NAD + 12-methyl-tetra-decanoyl-ACP in the cytosol. 12-methyl-trans-tetra-dec-2-enoyl-ACP:NAD+ oxidoreductase (A-specific) (EC 1.3.1.0), encoded by 1613__SBML_DOT*SBML_DOT__peg_._1901.
- Malonyl-acyl-carrierprotein- + 12-methyl-tetra-decanoyl-ACP => CO2 + ACP + 14-methyl-3-oxo-hexa-decanoyl-ACP in the cytosol. 12-methyl-tetra-decanoyl-ACP:malonyl-[acyl-carrier-protein] C-acyltransferase (decarboxylating) (EC 2.3.1.0), encoded by 1613__SBML_DOT*SBML_DOT__peg_._1891 and 1613__SBML_DOT*SBML_DOT__peg_._1895.
- NADPH + H+ + 14-methyl-3-oxo-hexa-decanoyl-ACP => NADP + 14-methyl-3-hydroxy-hexa-decanoyl-ACP in the cytosol. 14-methyl-3-oxo-hexa-decanoyl-ACP:NADP+ oxidoreductase (EC 1.1.1.0), no gene assigned.
- 14-methyl-3-hydroxy-hexa-decanoyl-ACP => H2O + 14-methyl-trans-hexa-dec-2-enoyl-ACP in the cytosol. 14-methyl-3-hydroxy-hexa-decanoyl-ACP hydro-lyase (EC 4.2.1.0), no gene assigned.
- NADH + H+ + 14-methyl-trans-hexa-dec-2-enoyl-ACP => NAD + 14-methyl-hexa-decanoyl-ACP in the cytosol. 14-methyl-trans-hexa-dec-2-enoyl-ACP:NAD+ oxidoreductase (A-specific) (EC 1.3.1.0), encoded by 1613__SBML_DOT*SBML_DOT__peg_._1901.
- => DNA replication in the cytosol. DNA replication, encoded by 1613__SBML_DOT*SBML_DOT__peg_._1138 and 1613__SBML_DOT*SBML_DOT__peg_._1366 and 1613__SBML_DOT*SBML_DOT__peg_._1382 and 1613__SBML_DOT*SBML_DOT__peg_._1526 and 1613__SBML_DOT*SBML_DOT__peg_._1528 and 1613__SBML_DOT*SBML_DOT__peg_._1529 and 1613__SBML_DOT*SBML_DOT__peg_._1532 and 1613__SBML_DOT*SBML_DOT__peg_._1533 and 1613__SBML_DOT*SBML_DOT__peg_._1562 and 1613__SBML_DOT*SBML_DOT__peg_._1567 and 1613__SBML_DOT*SBML_DOT__peg_._1568 and 1613__SBML_DOT*SBML_DOT__peg_._1577 and 1613__SBML_DOT*SBML_DOT__peg_._1594 and 1613__SBML_DOT*SBML_DOT__peg_._1598 and 1613__SBML_DOT*SBML_DOT__peg_._1599 and 1613__SBML_DOT*SBML_DOT__peg_._1863 and 1613__SBML_DOT*SBML_DOT__peg_._1869 and 1613__SBML_DOT*SBML_DOT__peg_._639 and 1613__SBML_DOT*SBML_DOT__peg_._819.
- ATP + Guanidinoethyl methyl phosphate <=> ADP + H+ + N'-Phosphoguanidinoethyl methyl phosphate in the cytosol. ATP:guanidinoethyyl-methyl-phosphate phosphotransferase (EC 2.7.3.7), encoded by 1613__SBML_DOT*SBML_DOT__peg_._1874.
- ATP + H+ + ribose-5-phosphate <=> ADP + Ribose 1,5-bisphosphate in the cytosol. ATP:D-ribose-5-phosphate 1-phosphotransferase (EC 2.7.1.18), encoded by 1613__SBML_DOT*SBML_DOT__peg_._619.
- 24 UDP-glucose + Isopentadecanoyllipoteichoic acid (n=24), linked, unsubstituted <=> 24 UDP + Isopentadecanoyllipoteichoic acid (n=24), linked, glucose substituted in the cytosol. isopentadecanoyl-lipoteichoic acid synthesis (n=24), linked, glucose substituted (EC 2.4.1.52), encoded by 1613__SBML_DOT*SBML_DOT__peg_._808.
- CMP-N-acetylneuraminate + GT1a <=> CMP + H+ + GQ1 in the cytosol. rxn03463 (EC 2.4.99.8), encoded by 1613__SBML_DOT*SBML_DOT__peg_._1390.
- H2O + LACT <=> D-Glucose + Galactose in the cytosol. Lactose galactohydrolase (EC 3.2.1.108, 3.2.1.23), encoded by (1613__SBML_DOT*SBML_DOT__peg_._1233 or 1613__SBML_DOT*SBML_DOT__peg_._502) or (1613__SBML_DOT*SBML_DOT__peg_._1234 or 1613__SBML_DOT*SBML_DOT__peg_._503).
- D-Glucose <=> D-Fructose in the cytosol. D-glucose aldose-ketose-isomerase (EC 5.3.1.5), encoded by 1613__SBML_DOT*SBML_DOT__peg_._450 or 1613__SBML_DOT*SBML_DOT__peg_._788.
- ATP + D-Fructose <=> ADP + H+ + D-fructose-6-phosphate in the cytosol. ATP:D-fructose 6-phosphotransferase (EC 2.7.1.1, 2.7.1.4), encoded by 1613__SBML_DOT*SBML_DOT__peg_._789.
- ITP + D-fructose-6-phosphate <=> H+ + IDP + D-fructose-1,6-bisphosphate in the cytosol. ITP:D-fructose-6-phosphate 1-phosphotransferase (EC 2.7.1.11), encoded by 1613__SBML_DOT*SBML_DOT__peg_._1171 or 1613__SBML_DOT*SBML_DOT__peg_._232.
- UTP + D-fructose-6-phosphate <=> UDP + H+ + D-fructose-1,6-bisphosphate in the cytosol. UTP:D-fructose-6-phosphate 1-phosphotransferase (EC 2.7.1.11), encoded by 1613__SBML_DOT*SBML_DOT__peg_._1171 or 1613__SBML_DOT*SBML_DOT__peg_._232.